One subsystem of 1263027.0 (lanl/friendlyNets), a genome-scale metabolic model of Firmicutes bacterium CAG:534: 4 reactions and 1 gene.
The model file names no subsystems; reactions are grouped by the subsystem or pathway that their identifiers have in BiGG, VMH, KEGG or MetaCyc, so a group may be only a fragment of its pathway.

- H2O + GTP => Formate + H+ + 7,8-Dihydroneopterin 3'-triphosphate in the cytosol. GTP 7,8-8,9-dihydrolase (EC 3.5.4.16), encoded by CDD46965.1.
- 1-4-Dihydroxy-2-naphthoate + Farnesylfarnesylgeraniol => 2-Demethylmenaquinol 8 + CO2 + PPi in the cytosol. 1,4-dihydroxy-2-naphthoate octaprenyltransferase (EC 2.5.1.74), no gene assigned.
- S-Adenosyl-L-methionine + 2-Demethylmenaquinol 8 => S-Adenosyl-homocysteine + H+ + Menaquinol 8 in the cytosol. S-adenosylmethione:2-demthylmenaquinole methyltransferase (menaquinone 8) (EC 2.1.1.163), no gene assigned.
- S-Adenosyl-L-methionine + 2-Octaprenyl-3-methyl-5-hydroxy-6-methoxy-1,4-benzoquinone => S-Adenosyl-homocysteine + H+ + Ubiquinol-8 in the cytosol. 5-demethylubiquinone-8 methyltransferase (EC 2.1.1.64), no gene assigned.

Subsystem: superpathway of chorismate metabolism